Phenylobacterium-zucineum (paromita98/RECONSTRUCTION-OF-GENOME-SCALE-METABOLIC-MODEL): pyruvate fermentation to ethanol III
Organism: Phenylobacterium zucineum
22 reactions and 2 genes.

- NAD + Ethanol ⇌ H+ + NADH + Acetaldehyde in the cytosol. Ethanol:NAD+ oxidoreductase (EC 1.1.1.1), no gene assigned. KEGG R00754; MetaNetX MNXR95725.
- NAD + CoA + Acetaldehyde ⇌ H+ + NADH + Acetyl-CoA in the cytosol. acetaldehyde:NAD+ oxidoreductase (CoA-acetylating) (EC 1.2.1.10), no gene assigned. KEGG R00228; MetaNetX MNXR95210.
- CO2 + H+ + Acetyl-CoA + 2 Reducedferredoxin ⇌ Pyruvate + CoA + 2 Oxidizedferredoxin in the cytosol. pyruvate ferredoxin oxidoreductase (EC 1.2.7.1), encoded by NC_011143_1_150531_147004.
- Pyruvate + 2 H+ + CoA + FMN → CO2 + Acetyl-CoA + FMNH2 in the cytosol. PDH2 (EC 1.2.7.1, 1.2.7.2), encoded by NC_011143_1_150531_147004.
- CoA + 2-Oxobutyrate + 2 Oxidizedferredoxin → CO2 + H+ + Propionyl-CoA + 2 Reducedferredoxin in the cytosol. 2-oxobutanoate:ferredoxin 2-oxidoreductase (CoA-propionylating) (EC 1.2.7.1, 1.2.7.2), encoded by NC_011143_1_152182_150575.
- NAD + Glycerol ⇌ H+ + NADH + D-Glyceraldehyde in the cytosol. Glycerol:NAD+ oxidoreductase (EC 1.1.1.1), no gene assigned. KEGG R01036; MetaNetX MNXR95709.
- NAD + CoA + Butanal ⇌ H+ + NADH + Butyryl-CoA in the cytosol. butanal:NAD+ oxidoreductase (CoA-acylating) (EC 1.2.1.10), no gene assigned. KEGG R01172; MetaNetX MNXR96320.
- NAD + Retinol ⇌ H+ + NADH + Retinal in the cytosol. Retinol:NAD+ oxidoreductase (EC 1.1.1.1), no gene assigned. KEGG R02124; MetaNetX MNXR103439.
- H+ + NADH + Propanal ⇌ NAD + Optal in the cytosol. Propane-1,3-diol:NAD+ 1-oxidoreductase (EC 1.1.1.1), no gene assigned. KEGG R02377; MetaNetX MNXR95727.
- NAD + 2-phenylethanol ⇌ H+ + NADH + alpha-Tolualdehyde in the cytosol. Phenylethylalcohol:NAD+ oxidoreductase (EC 1.1.1.1), no gene assigned. KEGG R02611; MetaNetX MNXR95722.
- NAD + Tyrosol ⇌ H+ + NADH + 4-Hydroxyphenylacetaldehyde in the cytosol. 4-Hydroxyphenylethanol:NAD+ oxidoreductase (EC 1.1.1.1), no gene assigned. KEGG R04304; MetaNetX MNXR108795.
- NAD + 5beta-Cholestane-3alpha,7alpha,26-triol ⇌ H+ + NADH + 3alpha,7alpha-Dihydroxy-5beta-cholestan-26-al in the cytosol. rxn03282 (EC 1.1.1.1), no gene assigned. KEGG R04805; MetaNetX MNXR109129.
- NAD + 3,4-Dihydroxyphenylethyleneglycol ⇌ H+ + NADH + 3,4-Dihydroxymandelaldehyde in the cytosol. 3,4-Dihydroxyphenylethyleneglycol:NAD+ oxidoreductase (EC 1.1.1.1), no gene assigned. KEGG R04880; MetaNetX MNXR94833.
- NAD + Isoamyl alcohol ⇌ H+ + NADH + 3-Methylbutanal in the cytosol. 3-Methylbutanol:NAD(P) oxidoreductase (EC 1.1.1.1), no gene assigned. MetaNetX MNXR95720.
- NAD + 1-Naphthalenemethanol ⇌ H+ + NADH + 1-Naphthaldehyde in the cytosol. 1-hydroxymethylnaphthalene:NAD+ oxidoreductase (EC 1.1.1.1), no gene assigned. KEGG R06917; MetaNetX MNXR110642.
- NAD + (2-Naphthyl)methanol ⇌ H+ + NADH + 2-Naphthaldehyde in the cytosol. (2-naphthyl)methanol:NAD+ oxidoreductase (EC 1.1.1.1), no gene assigned. KEGG R06927; MetaNetX MNXR110652.
- H+ + NADH + Chloral hydrate → H2O + NAD + Trichloroethanol in the cytosol. Trichloroethanol:NAD+ oxidoreductase (EC 1.1.1.1), no gene assigned. KEGG R07105; MetaNetX MNXR110813.
- H+ + NADH + Aldophosphamide ⇌ NAD + Alcophosphamide in the cytosol. alcophosphamide:NAD+ oxidoreductase (EC 1.1.1.1), no gene assigned. KEGG R08281; MetaNetX MNXR111836.
- NAD + 2-Phenyl-1,3-propanediol monocarbamate ⇌ H+ + NADH + 3-Carbamoyl-2-phenylpropionaldehyde in the cytosol. 2-phenyl-1,3-propanediol monocarbamate:NAD+ oxidoreductase (EC 1.1.1.1), no gene assigned. KEGG R08306; MetaNetX MNXR111858.
- NAD + 4-Hydroxy-5-phenyltetrahydro-1,3-oxazin-2-one ⇌ H+ + NADH + 5-Phenyl-1,3-oxazinane-2,4-dione in the cytosol. 4-hydroxy-5-phenyltetrahydro-1,3-oxazin-2-one:NAD+ oxidoreductase (EC 1.1.1.1), no gene assigned. KEGG R08310; MetaNetX MNXR111862.
- NAD + trans-3-Chloro-2-propene-1-ol ⇌ H+ + NADH + 3-Chloroallyl aldehyde in the cytosol. trans-3-Chloro-2-propene-1-ol:NAD+ oxidoreductase (EC 1.1.1.1), no gene assigned. KEGG R05233; MetaNetX MNXR109409.
- NAD + cis-3-Chloro-2-propene-1-ol ⇌ H+ + NADH + cis-3-Chloroallyl aldehyde in the cytosol. cis-3-Chloro-2-propene-1-ol:NAD+ oxidoreductase (EC 1.1.1.1), no gene assigned. KEGG R05234; MetaNetX MNXR109410.